One subsystem of iEC1356_Bl21DE3 with protein synthesis (Gotsmy/FBA-Hyb), a genome-scale metabolic model of an organism or community that the file does not name: 9 reactions and 9 genes.
The model file names no subsystems; reactions are grouped by the subsystem or pathway that their identifiers have in BiGG, VMH, KEGG or MetaCyc, so a group may be only a fragment of its pathway.

- S-Adenosyl-L-homocysteine + H2O -> Adenine + S-Ribosyl-L-homocysteine in the cytosol. S-adenosylhomocysteine nucleosidase (EC 3.2.2.9), encoded by ECD_RS00825. Rhea 17806, 17808; KEGG R00194; MetaNetX MNXR95625.
- S-Ribosyl-L-homocysteine -> 4,5-dihydroxy-2,3-pentanedione + L-Homocysteine in the cytosol. S-ribosylhomocysteine cleavage enzyme (EC 4.4.1.21), encoded by ECD_RS13240. Rhea 17754, 17753; KEGG R01291; MetaNetX MNXR104026.
- 4,5-dihydroxy-2,3-pentanedione -> (2R,4S)-2-methyl-2,4-dihydroxydihydrofuran-3-one in the cytosol. 4,5-dihydroxy-2,3-pentanedione cyclization (spontaneous), spontaneous (no gene). Rhea 35157, 35158; MetaNetX MNXR97442.
- H2O + (2R,4S)-2-methyl-2,4-dihydroxydihydrofuran-3-one -> (2R,4S)-2-methyl-2,3,3,4-tetrahydroxytetrahydrofuran in the cytosol. (2R,4S)-2-methyl-2,3,3,4-tetrahydroxytetrahydrofuran synthesis (spontaneous), spontaneous (no gene). Rhea 35161, 35162; MetaNetX MNXR101756.
- 5-Methyltetrahydrofolate + L-Homocysteine -> H+ + L-Methionine + 5,6,7,8-Tetrahydrofolate in the cytosol. Methionine synthase (EC 2.1.1.13), encoded by ECD_RS20460 or ECD_RS19395. Rhea 11173, 11175; KEGG R00946; MetaNetX MNXR101481.
- ATP + H2O + L-Methionine -> S-Adenosyl-L-methionine + Phosphate + Diphosphate in the cytosol. Methionine adenosyltransferase (EC 2.5.1.6), encoded by ECD_RS14485. Rhea 21082, 21081; KEGG R00177; MetaNetX MNXR101407.
- L-Homoserine + Succinyl-CoA -> CoA + O-Succinyl-L-homoserine in the cytosol. Homoserine O-succinyltransferase (EC 2.3.1.46), encoded by ECD_RS20425. Rhea 22010, 22011; KEGG R01777; MetaNetX MNXR100741.
- L-Cysteine + O-Succinyl-L-homoserine -> L-Cystathionine + H+ + Succinate in the cytosol. O-succinylhomoserine lyase (L-cysteine) (EC 2.5.1.48), encoded by ECD_RS20050. Rhea 20398, 20399; KEGG R03260; MetaNetX MNXR104380.
- L-Cystathionine + H2O -> L-Homocysteine + Ammonium + Pyruvate in the cytosol. Cystathionine b-lyase (EC 4.4.1.8), encoded by ECD_RS08350 or ECD_RS14990. Rhea 13967, 13965; KEGG R01286; MetaNetX MNXR96469.

Subsystem: Methionine Metabolism